Pathway: Metabolic pathways - Sphingomonas naphthae (part 8 of 8)
KEGG pathway snap01100
Organism: Sphingomonas naphthae (Prokaryotes > Bacteria > Alphaproteobacteria > Sphingomonas)
Genes are placed on KEGG's reference pathway by orthology. The organism may not use every step.

## Further reactions
- Glutathione <=> Cys-Gly. Glutathione + H2O <=> Cys-Gly + L-Glutamate (R00494, EC 3.4.19.13). Catalysed by gamma-glutamyltranspeptidase / glutathione hydrolase: PQ455_00410, ggt (PQ455_02210).
- Cys-Gly <=> Glycine + L-Cysteine. Cys-Gly + H2O <=> L-Cysteine + Glycine (R00899, EC 3.4.11.1, 3.4.11.2). Catalysed by leucyl aminopeptidase: PQ455_05185, PQ455_08360; aminopeptidase N: pepN (PQ455_09375).
- Glutathione <=> (5-L-Glutamyl)-L-amino acid. Glutathione + L-Amino acid <=> Cys-Gly + (5-L-Glutamyl)-L-amino acid (R01262, EC 2.3.2.2). Catalysed by gamma-glutamyltranspeptidase / glutathione hydrolase: PQ455_00410, ggt.
- Glutathione <=> R-S-Glutathione. RX + Glutathione <=> Halide + R-S-Glutathione (R03522, EC 2.5.1.18). Catalysed by glutathione S-transferase: PQ455_00490, PQ455_01115, PQ455_03105, PQ455_05365, PQ455_08080, PQ455_08595, PQ455_11620, PQ455_13485, PQ455_14260, PQ455_14810, PQ455_16785, PQ455_17425.
- R-S-Glutathione <=> R-S-Cysteinylglycine. R-S-Glutathione + H2O <=> R-S-Cysteinylglycine + L-Glutamate (R03916, EC 2.3.2.2). Catalysed by gamma-glutamyltranspeptidase / glutathione hydrolase: PQ455_00410, ggt.
- R-S-Cysteinylglycine <=> S-Substituted L-cysteine. R-S-Cysteinylglycine + H2O <=> S-Substituted L-cysteine + Glycine (R04951, EC 3.4.11.1, 3.4.11.2). Catalysed by leucyl aminopeptidase: PQ455_05185, PQ455_08360; aminopeptidase N: pepN.
- Glutathione disulfide <=> Glutathione. 2 Glutathione + NADP+ <=> Glutathione disulfide + NADPH + H+ (R00115, EC 1.8.1.7). Catalysed by glutathione reductase (NADPH): gorA (PQ455_06845).
- Glutathione disulfide <=> Glutathione. Hydrogen peroxide + 2 Glutathione <=> Glutathione disulfide + 2 H2O (R00274, EC 1.11.1.9). Catalysed by glutathione peroxidase: PQ455_10195, PQ455_18355.
- Glutathione disulfide <=> Glutathione. 2 Glutathione + ROOH <=> Glutathione disulfide + H2O + ROH (R12578, EC 1.11.1.27). Catalysed by glutaredoxin/glutathione-dependent peroxiredoxin: PQ455_09405.
- L-Fucose <=> L-Fucono-1,5-lactone. L-Fucose + NAD+ <=> L-Fucono-1,5-lactone + NADH + H+ (R08926, EC 1.1.1.122). Catalysed by D-threo-aldose 1-dehydrogenase: PQ455_16315.
- Nitroalkane <=> Nitrite. Ethylnitronate + Oxygen + Reduced FMN <=> Acetaldehyde + Nitrite + FMN + H2O (R00025, EC 1.13.12.16). Catalysed by nitronate monooxygenase: PQ455_08910, PQ455_10240.
- 4-Hydroxy-2-oxoglutarate <=> Glyoxylate. 4-Hydroxy-2-oxoglutarate <=> Pyruvate + Glyoxylate (R00470, EC 4.1.3.42). Catalysed by 2-dehydro-3-deoxyphosphogluconate aldolase / (4S)-4-hydroxy-2-oxoglutarate aldolase: eda.
- L-Asparagine <=> L-Aspartate. L-Asparagine + H2O <=> L-Aspartate + Ammonia (R00485, EC 3.5.1.1). Catalysed by L-asparaginase / beta-aspartyl-peptidase: PQ455_18235.
- ITP <=> IMP. ITP + H2O <=> IMP + Diphosphate (R00720, EC 3.6.1.66). Catalysed by XTP/dITP diphosphohydrolase: rdgB; nucleoside triphosphate diphosphatase: mazG.
- ITP <=> IDP. ATP + IDP <=> ADP + ITP (R00722, EC 2.7.4.6). Catalysed by nucleoside-diphosphate kinase: ndk.
- Ethanol <=> Acetaldehyde. Ethanol + NAD+ <=> Acetaldehyde + NADH + H+ (R00754, EC 1.1.1.1). Catalysed by S-(hydroxymethyl)glutathione dehydrogenase / alcohol dehydrogenase: PQ455_06670, PQ455_19300.
- Dolichyl phosphate D-mannose <=> GDP-mannose + Dolichyl phosphate. GDP-mannose + Dolichyl phosphate <=> GDP + Dolichyl phosphate D-mannose (R01009, EC 2.4.1.83). Catalysed by dolichol-phosphate mannosyltransferase: PQ455_13830, PQ455_15190.
- ADP-ribose <=> D-Ribose 5-phosphate. ADP-ribose + H2O <=> AMP + D-Ribose 5-phosphate (R01054, EC 3.6.1.13, 3.6.1.-). Catalysed by ADP-ribose diphosphatase: PQ455_02060.
- Butanal <=> Butanoyl-CoA. Butanal + CoA + NAD+ <=> Butanoyl-CoA + NADH + H+ (R01172, EC 1.2.1.10). Catalysed by acetaldehyde dehydrogenase: PQ455_11160.
- Acyl-[acyl-carrier protein] <=> trans-2,3-Dehydroacyl-[acyl-carrier protein]. Acyl-[acyl-carrier protein] + NADP+ <=> trans-2,3-Dehydroacyl-[acyl-carrier protein] + NADPH + H+ (R01404, EC 1.3.1.10). Catalysed by enoyl-[acyl-carrier protein] reductase I: fabI.
- 5-Methylcytosine <=> Thymine. 5-Methylcytosine + H2O <=> Thymine + Ammonia (R01411, EC 3.5.4.1). Catalysed by cytosine/creatinine deaminase: PQ455_06515.
- 1,4-beta-D-Xylan <=> D-Xylose. D-Xylose + 1,4-beta-D-Xylan <=> 1,4-beta-D-Xylan + H2O (R01433, EC 3.2.1.37). Catalysed by xylan 1,4-beta-xylosidase: PQ455_05800.
- D-Xylose <=> D-Xylonolactone. D-Xylose + NAD+ <=> D-Xylonolactone + NADH + H+ (R01429, EC 1.1.1.175). Catalysed by D-xylose 1-dehydrogenase: PQ455_15920.
- D-Xylonolactone <=> D-Xylonate. D-Xylonolactone + H2O <=> D-Xylonate (R02427, EC 3.1.1.110). Catalysed by xylono-1,5-lactonase: PQ455_15925.
- D-Xylonate <=> 2-Dehydro-3-deoxy-D-xylonate. D-Xylonate <=> 2-Dehydro-3-deoxy-D-xylonate + H2O (R02429, EC 4.2.1.82). Catalysed by xylonate dehydratase: PQ455_15885.
- Cob(I)alamin <=> Cobamide coenzyme. ATP + Cob(I)alamin <=> Triphosphate + Cobamide coenzyme (R01492, EC 2.5.1.17). Catalysed by cob(I)alamin adenosyltransferase: PQ455_17280; cob(I)alamin adenosyltransferase: cobO.
- Deoxycytidine <=> dCMP. dCMP + H2O <=> Deoxycytidine + Orthophosphate (R01664, EC 3.1.3.5). Catalysed by 5'-nucleotidase: PQ455_03235; 5'/3'-nucleotidase: surE.
- Pyridoxal <=> Pyridoxamine. Pyridoxamine + H2O + Oxygen <=> Pyridoxal + Ammonia + Hydrogen peroxide (R01710, EC 1.4.3.5). Catalysed by pyridoxamine 5'-phosphate oxidase: pdxH.
- Pyridoxal <=> Pyridoxine. Pyridoxine + Oxygen <=> Pyridoxal + Hydrogen peroxide (R01711, EC 1.4.3.5). Catalysed by pyridoxamine 5'-phosphate oxidase: pdxH.
- (R)-S-Lactoylglutathione <=> (R)-Lactate. (R)-S-Lactoylglutathione + H2O <=> Glutathione + (R)-Lactate (R01736, EC 3.1.2.6). Catalysed by hydroxyacylglutathione hydrolase: gloB (PQ455_00010), PQ455_16250.
- O-Acetyl-L-homoserine <=> L-Homoserine. Acetyl-CoA + L-Homoserine <=> CoA + O-Acetyl-L-homoserine (R01776, EC 2.3.1.31). Catalysed by homoserine O-acetyltransferase/O-succinyltransferase: PQ455_01010, PQ455_05095, PQ455_11395.
- Quinate <=> 3-Dehydroquinate. Quinate + NAD+ <=> 3-Dehydroquinate + NADH + H+ (R01872, EC 1.1.1.24). Catalysed by quinate/shikimate dehydrogenase (NAD+): PQ455_14670.
- Imidazole-4-acetaldehyde <=> Imidazole-4-acetate. Imidazole-4-acetaldehyde + NAD+ + H2O <=> Imidazole-4-acetate + NADH + H+ (R04065, EC 1.2.1.3). Catalysed by aldehyde dehydrogenase (NAD+): PQ455_00675, PQ455_18140.
- N-Methylhistamine <=> Methylimidazole acetaldehyde. N-Methylhistamine + H2O + Oxygen <=> Methylimidazole acetaldehyde + Ammonia + Hydrogen peroxide (R04674, EC 1.4.3.4). Catalysed by monoamine oxidase: PQ455_01900.
- Nicotinamide-beta-riboside <=> Nicotinamide D-ribonucleotide. Nicotinamide D-ribonucleotide + H2O <=> Nicotinamide-beta-riboside + Orthophosphate (R02323, EC 3.1.3.5). Catalysed by 5'-nucleotidase: PQ455_03235; 5'/3'-nucleotidase: surE.
- Nicotinamide D-ribonucleotide <=> NAD+. NAD+ + H2O <=> AMP + Nicotinamide D-ribonucleotide (R00103, EC 3.6.1.22, 3.6.1.9). Catalysed by NAD+ diphosphatase: nudC; nucleoside triphosphate diphosphatase: mazG.
- Nicotinamide D-ribonucleotide <=> NAD+. ATP + Nicotinamide D-ribonucleotide <=> Diphosphate + NAD+ (R00137, EC 2.7.7.1, 2.7.7.18). Catalysed by nicotinate-nucleotide adenylyltransferase: PQ455_10670; HTH-type transcriptional regulator, transcriptional repressor of NAD biosynthesis genes: PQ455_17325.
- Nicotinamide D-ribonucleotide <=> Nicotinate D-ribonucleotide. Nicotinamide D-ribonucleotide + H2O <=> Nicotinate D-ribonucleotide + Ammonia (R02322, EC 3.5.1.42). Catalysed by nicotinamide-nucleotide amidase: PQ455_06550.
- Nicotinamide-beta-riboside <=> Nicotinamide D-ribonucleotide. ATP + Nicotinamide-beta-riboside <=> ADP + Nicotinamide D-ribonucleotide (R02324, EC 2.7.1.22). Catalysed by HTH-type transcriptional regulator, transcriptional repressor of NAD biosynthesis genes: PQ455_17325.
- Deoxycytidine <=> Deoxyuridine. Deoxycytidine + H2O <=> Deoxyuridine + Ammonia (R02485, EC 3.5.4.5). Catalysed by cytidine deaminase: PQ455_08555.
- Deoxyuridine <=> dUMP. ATP + Deoxyuridine <=> ADP + dUMP (R02099, EC 2.7.1.21). Catalysed by thymidine kinase: PQ455_10085.
- Deoxyuridine <=> dUMP. dUMP + H2O <=> Deoxyuridine + Orthophosphate (R02102, EC 3.1.3.5). Catalysed by 5'-nucleotidase: PQ455_03235; 5'/3'-nucleotidase: surE.
- Deoxyuridine <=> Uracil. Deoxyuridine + Orthophosphate <=> Uracil + 2-Deoxy-D-ribose 1-phosphate (R02484, EC 2.4.2.4). Catalysed by thymidine phosphorylase: deoA.
- (R)-Lactaldehyde <=> Methylglyoxal. (R)-Lactaldehyde + NAD+ <=> Methylglyoxal + NADH + H+ (R02527, EC 1.1.1.79). Catalysed by glyoxylate/hydroxypyruvate reductase: PQ455_15805.
- (R)-S-Lactoylglutathione <=> Methylglyoxal. (R)-S-Lactoylglutathione <=> Glutathione + Methylglyoxal (R02530, EC 4.4.1.5). Catalysed by lactoylglutathione lyase: PQ455_00020.
- beta-D-Fructose 6-phosphate <=> alpha-D-Glucose 6-phosphate. alpha-D-Glucose 6-phosphate <=> beta-D-Fructose 6-phosphate (R02740, EC 5.3.1.9). Catalysed by glucose-6-phosphate isomerase: pgi.
- 2-Deoxy-D-ribose 5-phosphate <=> D-Glyceraldehyde 3-phosphate. 2-Deoxy-D-ribose 5-phosphate <=> D-Glyceraldehyde 3-phosphate + Acetaldehyde (R01066, EC 4.1.2.4). Catalysed by deoxyribose-phosphate aldolase: deoC (PQ455_14980).
- 3-Oxoacyl-[acyl-carrier protein] <=> (3R)-3-Hydroxyacyl-[acyl-carrier protein]. (3R)-3-Hydroxyacyl-[acyl-carrier protein] + NADP+ <=> 3-Oxoacyl-[acyl-carrier protein] + NADPH + H+ (R02767, EC 1.1.1.100). Catalysed by 3-oxoacyl-[acyl-carrier protein] reductase: PQ455_00705, PQ455_04420, PQ455_04440, PQ455_04625, fabG, PQ455_08185, PQ455_11020, PQ455_11075, PQ455_15340.
- (3R)-3-Hydroxyacyl-[acyl-carrier protein] <=> trans-2,3-Dehydroacyl-[acyl-carrier protein]. (3R)-3-Hydroxyacyl-[acyl-carrier protein] <=> trans-2,3-Dehydroacyl-[acyl-carrier protein] + H2O (R10208, EC 4.2.1.59). Catalysed by 3-hydroxyacyl-[acyl-carrier-protein] dehydratase: fabZ.
- UDP-N-acetylmuramoyl-L-alanine <=> UDP-N-acetylmuramoyl-L-alanyl-D-glutamate. ATP + UDP-N-acetylmuramoyl-L-alanine + D-Glutamate <=> ADP + Orthophosphate + UDP-N-acetylmuramoyl-L-alanyl-D-glutamate (R02783, EC 6.3.2.9). Catalysed by UDP-N-acetylmuramoylalanine--D-glutamate ligase: murD (PQ455_01945).
- UDP-N-acetylmuramoyl-L-alanyl-gamma-D-glutamyl-L-lysine <=> UDPMurNAc(oyl-L-Ala-D-gamma-Glu-L-Lys-D-Ala-D-Ala). ATP + UDP-N-acetylmuramoyl-L-alanyl-gamma-D-glutamyl-L-lysine + D-Alanyl-D-alanine <=> ADP + Orthophosphate + UDPMurNAc(oyl-L-Ala-D-gamma-Glu-L-Lys-D-Ala-D-Ala) (R04573, EC 6.3.2.10). Catalysed by UDP-N-acetylmuramoyl-tripeptide--D-alanyl-D-alanine ligase: PQ455_01955.
- UDPMurNAc(oyl-L-Ala-D-gamma-Glu-L-Lys-D-Ala-D-Ala) <=> MurAc(oyl-L-Ala-D-gamma-Glu-L-Lys-D-Ala-D-Ala)-diphospho-undecaprenol. UDPMurNAc(oyl-L-Ala-D-gamma-Glu-L-Lys-D-Ala-D-Ala) + di-trans,poly-cis-Undecaprenyl phosphate <=> UMP + MurAc(oyl-L-Ala-D-gamma-Glu-L-Lys-D-Ala-D-Ala)-diphospho-undecaprenol (R05629, EC 2.7.8.13). Catalysed by phospho-N-acetylmuramoyl-pentapeptide-transferase: mraY.
- MurAc(oyl-L-Ala-D-gamma-Glu-L-Lys-D-Ala-D-Ala)-diphospho-undecaprenol <=> Undecaprenyl-diphospho-N-acetylmuramoyl-(N-acetylglucosamine)-L-alanyl-gamma-D-glutamyl-L-lysyl-D-alanyl-D-alanine. MurAc(oyl-L-Ala-D-gamma-Glu-L-Lys-D-Ala-D-Ala)-diphospho-undecaprenol + UDP-N-acetyl-alpha-D-glucosamine <=> Undecaprenyl-diphospho-N-acetylmuramoyl-(N-acetylglucosamine)-L-alanyl-gamma-D-glutamyl-L-lysyl-D-alanyl-D-alanine + UDP (R05662, EC 2.4.1.227). Catalysed by UDP-N-acetylglucosamine--N-acetylmuramyl-(pentapeptide) pyrophosphoryl-undecaprenol N-acetylglucosamine transferase: PQ455_01935.
- XTP <=> Xanthosine 5'-phosphate. XTP + H2O <=> Xanthosine 5'-phosphate + Diphosphate (R02720, EC 3.6.1.66). Catalysed by XTP/dITP diphosphohydrolase: rdgB.
- 5-Hydroxyindoleacetaldehyde <=> Serotonin. Serotonin + H2O + Oxygen <=> 5-Hydroxyindoleacetaldehyde + Ammonia + Hydrogen peroxide (R02908, EC 1.4.3.4). Catalysed by monoamine oxidase: PQ455_01900.
- Pantetheine <=> Pantetheine 4'-phosphate. ATP + Pantetheine <=> ADP + Pantetheine 4'-phosphate (R02971, EC 2.7.1.33). Catalysed by type I pantothenate kinase: coaA.
- UDP-N-acetylmuramoyl-L-alanine <=> UDP-N-acetylmuramate. ATP + UDP-N-acetylmuramate + L-Alanine <=> ADP + Orthophosphate + UDP-N-acetylmuramoyl-L-alanine (R03193, EC 6.3.2.8). Catalysed by UDP-N-acetylmuramate--alanine ligase: murC (PQ455_01930).
- 4-Trimethylammoniobutanal <=> 4-Trimethylammoniobutanoate. 4-Trimethylammoniobutanal + NAD+ + H2O <=> 4-Trimethylammoniobutanoate + NADH + H+ (R03283, EC 1.2.1.3). Catalysed by aldehyde dehydrogenase (NAD+): PQ455_00675, PQ455_18140.
- 2-Carboxy-2,5-dihydro-5-oxofuran-2-acetate <=> 3-Carboxy-cis,cis-muconate (R03307, EC 5.5.1.2). Catalysed by 3-carboxy-cis,cis-muconate cycloisomerase: PQ455_14625.
- 3-Carboxy-cis,cis-muconate <=> 3,4-Dihydroxybenzoate. 3,4-Dihydroxybenzoate + Oxygen <=> 3-Carboxy-cis,cis-muconate (R01631, EC 1.13.11.3). Catalysed by protocatechuate 3,4-dioxygenase, alpha subunit: pcaG (PQ455_14620); protocatechuate 3,4-dioxygenase, beta subunit: pcaH (PQ455_14615).
- 2-Carboxy-2,5-dihydro-5-oxofuran-2-acetate <=> 2-Oxo-2,3-dihydrofuran-5-acetate. 2-Carboxy-2,5-dihydro-5-oxofuran-2-acetate <=> 2-Oxo-2,3-dihydrofuran-5-acetate + CO2 (R03470, EC 4.1.1.44). Catalysed by 4-carboxymuconolactone decarboxylase: PQ455_08635; 3-oxoadipate enol-lactonase / 4-carboxymuconolactone decarboxylase: pcaD.
- 3'-AMP <=> Adenosine. 3'-AMP + H2O <=> Adenosine + Orthophosphate (R01562, EC 3.1.3.6). Catalysed by 5'/3'-nucleotidase: surE.
- 3'-UMP <=> Uridine. 3'-UMP + H2O <=> Uridine + Orthophosphate (R01877, EC 3.1.3.6). Catalysed by 5'/3'-nucleotidase: surE.
- Carbamate <=> Carbamoyl phosphate. ATP + Carbamate <=> ADP + Carbamoyl phosphate (R01395, EC 6.3.5.5). Catalysed by carbamoyl-phosphate synthase large subunit: carB; carbamoyl-phosphate synthase small subunit: carA.
- D-Allose 6-phosphate <=> D-Allulose 6-phosphate (R09030, EC 5.3.1.6). Catalysed by ribose 5-phosphate isomerase B: rpiB.
- L-Selenocysteine <=> L-Alanine + Hydrogen selenide. L-Selenocysteine + Reduced acceptor <=> Hydrogen selenide + L-Alanine + Acceptor (R03599, EC 4.4.1.16). Catalysed by cysteine desulfurase / selenocysteine lyase: PQ455_00310.
- Aminoacetone <=> Methylglyoxal. Aminoacetone + H2O + Oxygen <=> Methylglyoxal + Ammonia + Hydrogen peroxide (R02529, EC 1.4.3.4). Catalysed by monoamine oxidase: PQ455_01900.
- Phylloquinone <=> Phylloquinol. Phylloquinone + NADH + H+ <=> Phylloquinol + NAD+ (R03816, EC 1.6.5.2). Catalysed by NAD(P)H dehydrogenase (quinone): PQ455_13450.
- Glutaminyl-tRNA <=> L-Glutamyl-tRNA(Gln). Glutaminyl-tRNA + L-Glutamate + Orthophosphate + ADP <=> L-Glutamyl-tRNA(Gln) + L-Glutamine + ATP + H2O (R03905, EC 6.3.5.7). Catalysed by aspartyl-tRNA(Asn)/glutamyl-tRNA(Gln) amidotransferase subunit A: PQ455_00420, gatA (PQ455_13955); aspartyl-tRNA(Asn)/glutamyl-tRNA(Gln) amidotransferase subunit B: gatB (PQ455_13970); aspartyl-tRNA(Asn)/glutamyl-tRNA(Gln) amidotransferase subunit C: gatC (PQ455_13950).
- 3'-CMP <=> Cytidine. 3'-CMP + H2O <=> Cytidine + Orthophosphate (R02370, EC 3.1.3.6). Catalysed by 5'/3'-nucleotidase: surE.
- Chloranil <=> Tetrachlorohydroquinone. Tetrachlorohydroquinone + NAD+ <=> Chloranil + NADH + H+ (R11585, EC 1.1.1.404). Catalysed by tetrachlorobenzoquinone reductase: PQ455_00690, PQ455_15845.
- 3-Hydroxyisovaleryl-CoA <=> 3-Methylcrotonyl-CoA. 3-Hydroxyisovaleryl-CoA <=> 3-Methylcrotonyl-CoA + H2O (R04137, EC 4.2.1.17). Catalysed by enoyl-CoA hydratase: PQ455_09220.
- (2S,3S)-3-Hydroxy-2-methylbutanoyl-CoA <=> 2-Methylbut-2-enoyl-CoA. (2S,3S)-3-Hydroxy-2-methylbutanoyl-CoA <=> 2-Methylbut-2-enoyl-CoA + H2O (R04204, EC 4.2.1.17). Catalysed by enoyl-CoA hydratase: PQ455_09220.
- 2-Methylbut-2-enoyl-CoA <=> (S)-2-Methylbutanoyl-CoA. (S)-2-Methylbutanoyl-CoA + Acceptor <=> 2-Methylbut-2-enoyl-CoA + Reduced acceptor (R03172, EC 1.3.8.7). Catalysed by acyl-CoA dehydrogenase: PQ455_11090, PQ455_11135, PQ455_17945.
- 4-Hydroxyphenylethanol <=> 4-Hydroxyphenylacetaldehyde. 4-Hydroxyphenylethanol + NAD+ <=> 4-Hydroxyphenylacetaldehyde + NADH + H+ (R04304, EC 1.1.1.90). Catalysed by aryl-alcohol dehydrogenase: PQ455_00625.
- Phenylpropanoate <=> cis-3-(Carboxy-ethyl)-3,5-cyclo-hexadiene-1,2-diol. Phenylpropanoate + Oxygen + NADH + H+ <=> cis-3-(Carboxy-ethyl)-3,5-cyclo-hexadiene-1,2-diol + NAD+ (R06782, EC 1.14.12.19). Catalysed by 3-phenylpropionate/trans-cinnamate dioxygenase ferredoxin reductase component: PQ455_05285, PQ455_07860, PQ455_10965.
- 5-Hydroxyindoleacetaldehyde <=> 5-Hydroxyindoleacetate. 5-Hydroxyindoleacetaldehyde + NAD+ + H2O <=> 5-Hydroxyindoleacetate + H+ + NADH (R04903, EC 1.2.1.3). Catalysed by aldehyde dehydrogenase (NAD+): PQ455_00675, PQ455_18140.
- 5-Hydroxykynurenamine <=> 4,6-Dihydroxyquinoline. 5-Hydroxykynurenamine + H2O + Oxygen <=> 4,6-Dihydroxyquinoline + Ammonia + Hydrogen peroxide + H2O (R04908, EC 1.4.3.4). Catalysed by monoamine oxidase: PQ455_01900.
- L-Selenocystathionine <=> Selenohomocysteine. L-Selenocystathionine + H2O <=> Selenohomocysteine + Ammonia + Pyruvate (R04941, EC 4.4.1.13). Catalysed by cysteine-S-conjugate beta-lyase: metC.
- Selenohomocysteine <=> L-Selenomethionine. Selenohomocysteine + 5-Methyltetrahydropteroyltri-L-glutamate <=> L-Selenomethionine + Tetrahydropteroyltri-L-glutamate (R09365, EC 2.1.1.13). Catalysed by 5-methyltetrahydrofolate--homocysteine methyltransferase: PQ455_03150, metH.
- L-Selenomethionine <=> Methaneselenol. L-Selenomethionine + H2O <=> Methaneselenol + Ammonia + 2-Oxobutanoate (R04770, EC 4.4.1.11). Catalysed by methionine-gamma-lyase: PQ455_09175.
- L-Selenomethionine <=> Selenomethionyl-tRNA(Met). ATP + L-Selenomethionine + tRNA(Met) <=> AMP + Diphosphate + Selenomethionyl-tRNA(Met) (R04773, EC 6.1.1.10). Catalysed by methionyl-tRNA synthetase: metG (PQ455_07230).
- Guanosine 3'-phosphate <=> Guanosine. Guanosine 3'-phosphate + H2O <=> Guanosine + Orthophosphate (R02148, EC 3.1.3.6). Catalysed by 5'/3'-nucleotidase: surE.
- Ethanol <=> Acetaldehyde. Ethanol + 2 Ferricytochrome c <=> 2 Ferrocytochrome c + Acetaldehyde + 2 H+ (R05198, EC 1.1.2.8). Catalysed by alcohol dehydrogenase (cytochrome c): PQ455_16535.
- trans-3-Chloroacrylic acid <=> trans-3-Chloroallyl aldehyde. trans-3-Chloroallyl aldehyde + H2O <=> trans-3-Chloroacrylic acid + 2 H+ (R05237, EC 1.2.1.3). Catalysed by aldehyde dehydrogenase (NAD+): PQ455_00675, PQ455_18140.
- trans-3-Chloroallyl aldehyde <=> trans-3-Chloro-2-propene-1-ol. trans-3-Chloro-2-propene-1-ol + NAD+ <=> trans-3-Chloroallyl aldehyde + NADH + H+ (R05233, EC 1.1.1.1). Catalysed by S-(hydroxymethyl)glutathione dehydrogenase / alcohol dehydrogenase: PQ455_06670, PQ455_19300.
- cis-3-Chloroacrylic acid <=> cis-3-Chloroallyl aldehyde. cis-3-Chloroallyl aldehyde + H2O <=> cis-3-Chloroacrylic acid + 2 H+ (R05238, EC 1.2.1.3). Catalysed by aldehyde dehydrogenase (NAD+): PQ455_00675, PQ455_18140.
- cis-3-Chloroallyl aldehyde <=> cis-3-Chloro-2-propene-1-ol. cis-3-Chloro-2-propene-1-ol + NAD+ <=> cis-3-Chloroallyl aldehyde + NADH + H+ (R05234, EC 1.1.1.1). Catalysed by S-(hydroxymethyl)glutathione dehydrogenase / alcohol dehydrogenase: PQ455_06670, PQ455_19300.
- Chloroacetic acid <=> Chloroacetaldehyde. Chloroacetaldehyde + NAD+ + H2O <=> Chloroacetic acid + NADH + H+ (R05286, EC 1.2.1.3). Catalysed by aldehyde dehydrogenase (NAD+): PQ455_00675, PQ455_18140.
- Chloroacetaldehyde <=> 2-Chloroethanol. 2-Chloroethanol + 2 Ferricytochrome c <=> Chloroacetaldehyde + 2 Ferrocytochrome c + 2 H+ (R05285, EC 1.1.2.8). Catalysed by alcohol dehydrogenase (cytochrome c): PQ455_16535.
- Adipyl-CoA <=> 5-Carboxy-2-pentenoyl-CoA. Adipyl-CoA + FAD <=> 5-Carboxy-2-pentenoyl-CoA + FADH2 (R06943, EC 1.3.99.-). Catalysed by acyl-CoA dehydrogenase: PQ455_00665.
- cis-2-Chloro-4-carboxymethylenebut-2-en-1,4-olide <=> 2-Chloromaleylacetate. cis-2-Chloro-4-carboxymethylenebut-2-en-1,4-olide + H2O <=> 2-Chloromaleylacetate (R05511, EC 3.1.1.45). Catalysed by carboxymethylenebutenolidase: PQ455_16920.
- D-Galactarate <=> 5-Dehydro-4-deoxy-D-glucarate. D-Galactarate <=> 5-Dehydro-4-deoxy-D-glucarate + H2O (R05608, EC 4.2.1.42). Catalysed by L-talarate/galactarate dehydratase: PQ455_04940.
- L-Allothreonine <=> Glycine. L-Allothreonine <=> Glycine + Acetaldehyde (R06171, EC 4.1.2.48). Catalysed by threonine aldolase: PQ455_09360.
- 2-Fluorobenzoate <=> 2-Fluorocyclohexadiene-cis,cis-1,2-diol-1-carboxylate. 2-Fluorobenzoate + NADH + H+ + Oxygen <=> 2-Fluorocyclohexadiene-cis,cis-1,2-diol-1-carboxylate + NAD+ (R08100, EC 1.14.12.10). Catalysed by benzoate/toluate 1,2-dioxygenase subunit alpha: PQ455_02550, PQ455_03745; benzoate/toluate 1,2-dioxygenase subunit beta: benB, PQ455_03740; benzoate/toluate 1,2-dioxygenase reductase component: benC.
- 3-Fluorobenzoate <=> 5-Fluorocyclohexadiene-cis,cis-1,2-diol-1-carboxylate. 3-Fluorobenzoate + NADH + H+ + Oxygen <=> 5-Fluorocyclohexadiene-cis,cis-1,2-diol-1-carboxylate + NAD+ (R08109, EC 1.14.12.10). Catalysed by benzoate/toluate 1,2-dioxygenase subunit alpha: PQ455_02550, PQ455_03745; benzoate/toluate 1,2-dioxygenase subunit beta: benB, PQ455_03740; benzoate/toluate 1,2-dioxygenase reductase component: benC.
- 5-Fluorocyclohexadiene-cis,cis-1,2-diol-1-carboxylate <=> 4-Fluorocatechol. 5-Fluorocyclohexadiene-cis,cis-1,2-diol-1-carboxylate + NAD+ <=> 4-Fluorocatechol + NADH + CO2 + H+ (R08112, EC 1.3.1.25). Catalysed by dihydroxycyclohexadiene carboxylate dehydrogenase: benD.
- 4-Fluorocatechol <=> 3-Fluoro-cis,cis-muconate. 4-Fluorocatechol + Oxygen <=> 3-Fluoro-cis,cis-muconate (R08115, EC 1.13.11.1). Catalysed by catechol 1,2-dioxygenase: PQ455_02545.
- 3-Fluoro-cis,cis-muconate <=> 4-Fluoromuconolactone (R08116, EC 5.5.1.1). Catalysed by muconate cycloisomerase: PQ455_02535, PQ455_04695.
- 4-Fluoromuconolactone <=> 2-Maleylacetate. 4-Fluoromuconolactone + H2O <=> 2-Maleylacetate + Hydrofluoric acid (R08121, EC 3.1.1.45). Catalysed by carboxymethylenebutenolidase: PQ455_16920.
- 4-Fluorobenzoate <=> 4-Fluorocyclohexadiene-cis,cis-1,2-diol-1-carboxylate. 4-Fluorobenzoate + NADH + H+ + Oxygen <=> 4-Fluorocyclohexadiene-cis,cis-1,2-diol-1-carboxylate + NAD+ (R08110, EC 1.14.12.10). Catalysed by benzoate/toluate 1,2-dioxygenase subunit alpha: PQ455_02550, PQ455_03745; benzoate/toluate 1,2-dioxygenase subunit beta: benB, PQ455_03740; benzoate/toluate 1,2-dioxygenase reductase component: benC.
- 4-Fluorocyclohexadiene-cis,cis-1,2-diol-1-carboxylate <=> 4-Fluorocatechol. 4-Fluorocyclohexadiene-cis,cis-1,2-diol-1-carboxylate + NAD+ <=> 4-Fluorocatechol + NADH + CO2 + H+ (R08113, EC 1.3.1.25). Catalysed by dihydroxycyclohexadiene carboxylate dehydrogenase: benD.
- Linamarin <=> Acetone cyanohydrin. Linamarin + H2O <=> Acetone cyanohydrin + beta-D-Glucose (R10040, EC 3.2.1.21). Catalysed by beta-glucosidase: bglX, PQ455_15815.
- Furfural <=> 2-Furoate. Furfural + H2O + Oxygen <=> 2-Furoate + Hydrogen peroxide (R10212). Catalysed by 5-(hydroxymethyl)furfural/furfural oxidase: PQ455_04425.
- (S)-2-Aminobutanoate <=> 2-Oxobutanoate. (S)-2-Aminobutanoate + 2-Oxoglutarate <=> 2-Oxobutanoate + L-Glutamate (R10991, EC 2.6.1.42). Catalysed by branched-chain amino acid aminotransferase: PQ455_00880.
- (S)-2-Aminobutanoate <=> gamma-L-Glutamyl-L-2-aminobutyrate. ATP + L-Glutamate + (S)-2-Aminobutanoate <=> ADP + Orthophosphate + gamma-L-Glutamyl-L-2-aminobutyrate (R10993, EC 6.3.2.2). Catalysed by glutamate---cysteine ligase: PQ455_16700.
- gamma-L-Glutamyl-L-2-aminobutyrate <=> Ophthalmate. ATP + gamma-L-Glutamyl-L-2-aminobutyrate + Glycine <=> ADP + Orthophosphate + Ophthalmate (R10994, EC 6.3.2.3). Catalysed by glutathione synthase: gshB.
- Oxamate <=> Oxalate. Oxamate + H2O <=> Oxalate + Ammonia (R11617, EC 3.5.1.126). Catalysed by oxamate amidohydrolase: PQ455_00410.
- Acyl-[acyl-carrier protein] <=> Acyl phosphate. Acyl-[acyl-carrier protein] + Orthophosphate <=> Acyl phosphate + Acyl-carrier protein (R12240, EC 2.3.1.274). Catalysed by phosphate acyltransferase: plsX (PQ455_16235).
- Daidzin <=> Daidzein. Daidzin + H2O <=> Daidzein + beta-D-Glucose (R13051, EC 3.2.1.21). Catalysed by beta-glucosidase: bglX, PQ455_15815.
- Acyl-[acyl-carrier protein] + Malonyl-[acyl-carrier protein] <=> 3-Oxoacyl-[acyl-carrier protein] + CO2 + Acyl-carrier protein (R02768, EC 2.3.1.179). Catalysed by 3-oxoacyl-[acyl-carrier-protein] synthase II: fabF.

## Other genes on the map
- petA (PQ455_12800): ubiquinol-cytochrome c reductase iron-sulfur subunit [K00411; EC 7.1.1.8]
- PQ455_12795: cytochrome b/b6 [K00412]
- PQ455_12790: cytochrome c1 [K00413]
- PQ455_10730: ATPase [K02109]
- atpA (PQ455_12675): F0F1 ATP synthase subunit alpha [K02111; EC 7.1.2.2, 7.2.2.1]
- atpD (PQ455_12690): F0F1 ATP synthase subunit beta [K02112; EC 7.1.2.2, 7.2.2.1]
- PQ455_12670: F0F1 ATP synthase subunit delta [K02113]
- PQ455_12700: ATP synthase F1 subunit epsilon [K02114]
- PQ455_12685: F0F1 ATP synthase subunit gamma [K02115]
- PQ455_17815: cytochrome c oxidase assembly protein [K02258]
- ctaD (PQ455_17800): cytochrome c oxidase subunit I [K02274; EC 7.1.1.9]
- coxB (PQ455_11370): cytochrome c oxidase subunit II [K02275; EC 7.1.1.9]
- coxB (PQ455_17795): cytochrome c oxidase subunit II [K02275; EC 7.1.1.9]
- PQ455_17820: cytochrome c oxidase subunit 3 [K02276; EC 7.1.1.9]
- cyoC (PQ455_16020): cytochrome o ubiquinol oxidase subunit III [K02299]
- cyoD (PQ455_16015): cytochrome o ubiquinol oxidase subunit IV [K02300]
- PQ455_01965: penicillin-binding protein 2 [K03587; EC 3.4.16.4]
- mtgA (PQ455_02330): monofunctional biosynthetic peptidoglycan transglycosylase [K03814; EC 2.4.99.28]
- PQ455_15005: PBP1A family penicillin-binding protein [K05366; EC 2.4.99.28, 3.4.16.4]
- PQ455_16820: PBP1A family penicillin-binding protein [K05366; EC 2.4.99.28, 3.4.16.4]
- mrdA (PQ455_17200): penicillin-binding protein 2 [K05515; EC 3.4.16.4]
- PQ455_07245: D-alanyl-D-alanine carboxypeptidase [K07258; EC 3.4.16.4]
- dacB (PQ455_03120): D-alanyl-D-alanine carboxypeptidase/D-alanyl-D-alanine-endopeptidase [K07259; EC 3.4.16.4, 3.4.21.-]
- PQ455_04190: c-type cytochrome [K08738]
- PQ455_04865: cytochrome c family protein [K08738]
- PQ455_13910: cytochrome c family protein [K08738]
- PQ455_11365: cbb3-type cytochrome c oxidase subunit I [K15408; EC 7.1.1.9]
- PQ455_14165: NAD-dependent epimerase/dehydratase family protein [K28561; EC 1.-.-.-]

## Modules complete in this genome
- Valine/isoleucine biosynthesis, pyruvate => valine / 2-oxobutanoate => isoleucine (M00019)
- Serine biosynthesis, glycerate-3P => serine (M00020)
- Cysteine biosynthesis, serine => cysteine (M00021)
- Shikimate pathway, phosphoenolpyruvate + erythrose-4P => chorismate (M00022)
- Tryptophan biosynthesis, chorismate => tryptophan (M00023)
- Tetrahydrofolate biosynthesis, GTP => THF (M00126)
- Histidine biosynthesis, PRPP => histidine (M00026)
- Ornithine biosynthesis, glutamate => ornithine (M00028)
- De novo purine biosynthesis, PRPP + glutamine => IMP (M00048)
- Adenine ribonucleotide biosynthesis, IMP => ADP,ATP (M00049)
- Guanine ribonucleotide biosynthesis, IMP => GDP,GTP (M00050)
- Pyrimidine ribonucleotide biosynthesis, UMP => UDP/UTP,CDP/CTP (M00052)
- Deoxyribonucleotide biosynthesis, ADP/GDP/CDP/UDP => dATP/dGTP/dCTP/dUTP (M00053)
- beta-Oxidation, acyl-CoA synthesis (M00086)
- C1-unit interconversion, prokaryotes (M00140)
- NADH:quinone oxidoreductase, prokaryotes (M00144)
- Succinate dehydrogenase, prokaryotes (M00149)
- Citrate cycle, first carbon oxidation, oxaloacetate => 2-oxoglutarate (M00010)
- Citrate cycle, second carbon oxidation, 2-oxoglutarate => oxaloacetate (M00011)
- Glyoxylate cycle (M00012)
- Glycolysis, core module involving three-carbon compounds (M00002)
- Gluconeogenesis, oxaloacetate => fructose-6P (M00003)
- PRPP biosynthesis, ribose-5P => PRPP (M00005)
- Glycolysis (Embden-Meyerhof pathway), glucose => pyruvate (M00001)
- NAD biosynthesis, aspartate => quinolinate => NAD (M00115)
- Glutathione biosynthesis, glutamate => glutathione (M00118)
- Pentose phosphate pathway, non-oxidative phase, fructose-6P => ribose-5P (M00007)
- Entner-Doudoroff pathway, glucose-6P => glyceraldehyde-3P + pyruvate (M00008)
- Citrate cycle (TCA cycle, Krebs cycle) (M00009)
- Proline biosynthesis, glutamate => proline (M00015)
- Lysine biosynthesis, succinyl-DAP pathway, aspartate => lysine (M00016)
- Threonine biosynthesis, aspartate => homoserine => threonine (M00018)
- Coenzyme A biosynthesis, pantothenate => CoA (M00120)
- Cobalamin biosynthesis, cobyrinate a,c-diamide => cobalamin (M00122)
- Lycopene biosynthesis, geranylgeranyl-PP => lycopene (M00097)
- Propanoyl-CoA metabolism, propanoyl-CoA => succinyl-CoA (M00741)
- Assimilatory sulfate reduction, sulfate => H2S (M00176)
- Cytochrome bc1 complex respiratory unit (M00151)
- Cytochrome c oxidase, prokaryotes (M00155)
- Glycine cleavage system (M00621)
- Cytochrome o ubiquinol oxidase (M00417)
- Benzoate degradation, benzoate => catechol / methylbenzoate => methylcatechol (M00551)
- Trehalose biosynthesis, D-glucose-1P => trehalose (M00565)
- Catechol ortho-cleavage, catechol => 3-oxoadipate (M00568)
- Isoleucine biosynthesis, threonine => 2-oxobutanoate => isoleucine (M00570)
- F-type ATPase, prokaryotes and chloroplasts (M00157)
- Leucine biosynthesis, 2-oxoisovalerate => 2-oxoisocaproate (M00432)
- Fatty acid biosynthesis, initiation (M00082)
- Fatty acid biosynthesis, elongation (M00083)
- CAM (Crassulacean acid metabolism), dark (M00168)
- Pyruvate oxidation, pyruvate => acetyl-CoA (M00307)
- beta-Oxidation (M00087)
- Phosphatidylcholine (PC) biosynthesis, PE => PC (M00091)
- Phosphatidylethanolamine (PE) biosynthesis, PA => PS => PE (M00093)
- CAM (Crassulacean acid metabolism), light (M00169)
- Arginine biosynthesis, ornithine => arginine (M00844)
- Glycogen biosynthesis, glucose-1P => glycogen/starch (M00854)
- Lipoic acid biosynthesis, plants and bacteria, octanoyl-ACP => dihydrolipoyl-E2/H (M00881)
- Molybdenum cofactor biosynthesis, GTP => molybdenum cofactor (M00880)
- Pyrimidine deoxyribonucleotide biosynthesis, UDP => dTTP (M00938)
- Proline degradation, proline => glutamate (M00970)
- Guanine ribonucleotide degradation, GMP => Urate (M00959)
- UDP-GlcNAc biosynthesis, prokaryotes, Fru-6P => UDP-GlcNAc (M00909)
- Adenine ribonucleotide degradation, AMP => Urate (M00958)
- UDP-MurNAc biosynthesis, Fru-6P => UDP-MurNAc (M00995)
- GDP-L-Fuc biosynthesis, GDP-Man => GDP-L-Fuc (M01016)
- UDP-GlcA/GalA biosynthesis, UDP-Glc => UDP-GlcA => UDP-GalA (M00999)
- Zeaxanthin biosynthesis, lycopene => beta-carotene => zeaxanthin (M01045)
- GDP-Man biosynthesis, Fru-6P => GDP-Man (M01000)
- GDP-D-Rha biosynthesis, GDP-Man => GDP-D-Rha (M01018)

## Related pathways
- Glycolysis / Gluconeogenesis; Citrate cycle (TCA cycle); Pentose phosphate pathway; Pentose and glucuronate interconversions; Fructose and mannose metabolism; Galactose metabolism; Ascorbate and aldarate metabolism; Fatty acid biosynthesis; Fatty acid degradation; Steroid biosynthesis; Ubiquinone and other terpenoid-quinone biosynthesis; Oxidative phosphorylation; Arginine biosynthesis; Purine metabolism; Pyrimidine metabolism; Alanine, aspartate and glutamate metabolism; Glycine, serine and threonine metabolism; Monobactam biosynthesis; Cysteine and methionine metabolism; Valine, leucine and isoleucine degradation; Valine, leucine and isoleucine biosynthesis; Lysine biosynthesis; Lysine degradation; Arginine and proline metabolism; Carbapenem biosynthesis; Histidine metabolism; Tyrosine metabolism; Phenylalanine metabolism; Chlorocyclohexane and chlorobenzene degradation; Benzoate degradation; Fluorobenzoate degradation; Furfural degradation; Tryptophan metabolism; Phenylalanine, tyrosine and tryptophan biosynthesis; Novobiocin biosynthesis; beta-Alanine metabolism; Taurine and hypotaurine metabolism; Selenocompound metabolism; Cyanoamino acid metabolism; D-Amino acid metabolism; Glutathione metabolism; Starch and sucrose metabolism; Amino sugar and nucleotide sugar metabolism; Streptomycin biosynthesis; Polyketide sugar unit biosynthesis; Acarbose and validamycin biosynthesis; Lipopolysaccharide biosynthesis; O-Antigen nucleotide sugar biosynthesis; Exopolysaccharide biosynthesis; Peptidoglycan biosynthesis; Teichoic acid biosynthesis; Glycerolipid metabolism; Inositol phosphate metabolism; Glycerophospholipid metabolism; alpha-Linolenic acid metabolism; Pyruvate metabolism; Dioxin degradation; Xylene degradation; Toluene degradation; Chloroalkane and chloroalkene degradation; Naphthalene degradation; Aminobenzoate degradation; Glyoxylate and dicarboxylate metabolism; Nitrotoluene degradation; Propanoate metabolism; Styrene degradation; Butanoate metabolism; C5-Branched dibasic acid metabolism; One carbon pool by folate; Methane metabolism; Carbon fixation by Calvin cycle; Other carbon fixation pathways; Thiamine metabolism; Riboflavin metabolism; Vitamin B6 metabolism; Nicotinate and nicotinamide metabolism; Pantothenate and CoA biosynthesis; Biotin metabolism; Lipoic acid metabolism; Folate biosynthesis; Porphyrin metabolism; Terpenoid backbone biosynthesis; Limonene degradation; Carotenoid biosynthesis; Pinene, camphor and geraniol degradation; Nitrogen metabolism; Sulfur metabolism; Caprolactam degradation; Degradation of flavonoids; Steroid degradation; Biosynthesis of various alkaloids; Biosynthesis of various plant secondary metabolites; Biosynthesis of unsaturated fatty acids; Biosynthesis of vancomycin group antibiotics
